EMBL GEMs Peptostreptococcus anaerobius VPI 4330 DSM 2949: Transport, Outer Membrane Porin
Organism: Peptostreptococcus anaerobius VPI 4330 DSM 2949
23 reactions.
The model file names no subsystems; reactions are grouped by the subsystem or pathway that their identifiers have in BiGG, VMH, KEGG or MetaCyc, so a group may be only a fragment of its pathway.

1. LalaDgluMdap (tripeptide) transport via diffusion (extracellular to periplasm) (3PEPTtex)
   L-alanine-D-glutamate-meso-2,6-diaminoheptanedioate [extracellular space] <-> L-alanine-D-glutamate-meso-2,6-diaminoheptanedioate [periplasm]

2. LalaDgluMdapDala (pentapeptide) transport via diffusion (extracellular to periplasm) (4PEPTtex)
   L-alanine-D-glutamate-meso-2,6-diaminoheptanedioate-D-alanine [extracellular space] <-> L-alanine-D-glutamate-meso-2,6-diaminoheptanedioate-D-alanine [periplasm]

3. Adenine transport via diffusion (extracellular to periplasm) (ADEtex)
   Adenine [extracellular space] <-> Adenine [periplasm]

4. D-alanyl-D-alanine (DalaDala) transport via diffusion (extracellular to periplasm) (ALAALAtex)
   D-Alanyl-D-alanine [extracellular space] <-> D-Alanyl-D-alanine [periplasm]

5. L-alanine transport via diffusion (extracellular to periplasm) (ALAtex)
   L-Alanine [extracellular space] <-> L-Alanine [periplasm]

6. GlcNAc-anhMurNAc transport via diffusion (extracellular to periplasm) (ANHGMtex)
   N-Acetyl-D-glucosamine(anhydrous)N-Acetylmuramic acid [extracellular space] <-> N-Acetyl-D-glucosamine(anhydrous)N-Acetylmuramic acid [periplasm]

7. Cadmium (Cd+2) transport via diffusion (extracellular to periplasm) (CD2tex)
   Cadmium [extracellular space] <-> Cadmium [periplasm]

8. Chloride (Cl-1) transport via diffusion (extracellular to periplasm) (CLtex)
   Chloride [extracellular space] <-> Chloride [periplasm]

9. D-Alanine transport via diffusion (extracellular to periplasm) (DALAtex)
   D-Alanine [extracellular space] <-> D-Alanine [periplasm]

10. Decanoate transport via diffusion (extracellular to periplasm) (DCAtex)
   Decanoate (n-C10:0) [extracellular space] <-> Decanoate (n-C10:0) [periplasm]

11. Formaldehyde transport via diffusion (extracellular to periplasm) (FALDtex)
   Formaldehyde [extracellular space] <-> Formaldehyde [periplasm]

12. Glycerophoglycerol transport via diffusion (extracellular to periplasm) (G3PGtex)
   Glycerophosphoglycerol [extracellular space] <-> Glycerophosphoglycerol [periplasm]

13. Glycine transport via diffusion (extracellular to periplasm) (GLYtex)
   Glycine [extracellular space] <-> Glycine [periplasm]

14. H2O transport via diffusion (extracellular to periplasm) (H2Otex)
   H2O [extracellular space] <-> H2O [periplasm]
   Genes: none (spontaneous)

15. Hypoxanthine transport via diffusion (extracellular to periplasm) (HYXNtex)
   Hypoxanthine [extracellular space] <-> Hypoxanthine [periplasm]

16. Potassium transport via diffusion (extracellular to periplasm) (Ktex)
   Potassium [extracellular space] <-> Potassium [periplasm]

17. L-alanyl-L-glutamate transport via diffusion (extracellular to periplasm) (LALALGLUtex)
   L-alanine-L-glutamate [extracellular space] <-> L-alanine-L-glutamate [periplasm]

18. Ammonia transport via diffusion (extracellular to periplasm) (NH4tex)
   Ammonium [extracellular space] <-> Ammonium [periplasm]
   Genes: none (spontaneous)

19. Octanoate transport via diffusion (extracellular to periplasm) (OCTAtex)
   Octanoate (n-C8:0) [extracellular space] <-> Octanoate (n-C8:0) [periplasm]

20. Pyridoxamine transport via diffusion (extracellular) (PYDAMtex)
   Pyridoxamine [extracellular space] <-> Pyridoxamine [periplasm]

21. L-serine transport via diffusion (extracellular to periplasm) (SERtex)
   L-Serine [extracellular space] <-> L-Serine [periplasm]

22. L-threonine transport via diffusion (extracellular to periplasm) (THRtex)
   L-Threonine [extracellular space] <-> L-Threonine [periplasm]

23. Zinc (Zn+2) transport via diffusion (extracellular to periplasm) (Zn2tex)
   Zinc [extracellular space] <-> Zinc [periplasm]